AGORA 1.03 Lactobacillus pentosus KCA1: Terpenoid backbone biosynthesis
Organism: Lactobacillus pentosus KCA1
7 reactions and 8 genes.

1. 1-deoxy-D-xylulose 5-phosphate synthase, EC 2.2.1.7
   Glyceraldehyde 3-phosphate + proton + pyruvate -> carbon dioxide + 1-deoxy-D-xylulose 5-phosphate  (cytosol)
   Genes: 1136177.4.peg.2067

2. geranylgeranyltranstransferase, EC 2.5.1.81
   2-trans,6-trans,10-trans-geranylgeranyl diphosphate(3-) + Isopentenyl diphosphate -> all-trans-Pentaprenyl diphosphate + Diphosphate  (cytosol)
   Genes: g.24585.CDS.999 or (g.24585.CDS.734 or g.24585.CDS.508) or g.24585.CDS.608

3. trans-pentaprenyltranstransferase, EC 2.5.1.-
   Isopentenyl diphosphate + all-trans-Pentaprenyl diphosphate -> all-trans-Hexaprenyl diphosphate + Diphosphate  (cytosol)
   Genes: g.24585.CDS.999 or (g.24585.CDS.508 or g.24585.CDS.734) or g.24585.CDS.608

4. trans-hexaprenyltranstransferase, EC 2.5.1.-
   all-trans-Hexaprenyl diphosphate + Isopentenyl diphosphate -> all-trans-Heptaprenyl diphosphate + Diphosphate  (cytosol)
   Genes: g.24585.CDS.999 or (g.24585.CDS.608 and (g.24585.CDS.734 or g.24585.CDS.508))

5. all-trans-Heptaprenyltransferase
   all-trans-Heptaprenyl diphosphate + Isopentenyl diphosphate -> all-trans-Octaprenyl diphosphate + Diphosphate  (cytosol)
   Genes: g.24585.CDS.999

6. 2-C-methyl-D-erythritol 4-phosphate cytidylyltransferase, EC 2.7.7.60
   2-C-methyl-D-erythritol 4-phosphate + CTP + proton -> 4-(cytidine 5-diphospho)-2-C-methyl-D-erythritol + Diphosphate  (cytosol)
   Genes: g.24585.CDS.441 or g.24585.CDS.1627

7. 4-(cytidine 5-diphospho)-2-C-methyl-D-erythritol kinase, EC 2.7.1.148
   4-(cytidine 5-diphospho)-2-C-methyl-D-erythritol + ATP -> 2-phospho-4-(cytidine 5-diphospho)-2-C-methyl-D-erythritol + ADP + proton  (cytosol)
   Genes: g.24585.CDS.2311

Genes: g.24585.CDS.2311, 1136177.4.peg.2067, g.24585.CDS.999, g.24585.CDS.734, g.24585.CDS.508, g.24585.CDS.608, g.24585.CDS.441, g.24585.CDS.1627